Reactions with no subsystem in an organism or community that the file does not name (part 1 of 2)
Subsystem of Bacteroides_52 (cgj-tang/MAMBO_MCMC_run), a genome-scale metabolic model of an organism or community that the file does not name. It holds 287 reactions and 227 genes.

1. aminopeptidase
   H2O + H+ + met-L-ala-L <-> L-Alanine + L-Methionine  (cytosol_0)
   Genes: ((kb|g.3043.peg.292) or (kb|g.3043.peg.2713)) or ((kb|g.3043.peg.2632) or (kb|g.3043.peg.2154)) or (kb|g.3043.peg.3617) or (kb|g.3043.peg.1248) or (kb|g.3043.peg.1248)

2. aminopeptidase
   H2O + ala-L-Thr-L <-> L-Alanine + L-Threonine  (cytosol_0)
   Genes: ((kb|g.3043.peg.2632) or (kb|g.3043.peg.2154)) or (kb|g.3043.peg.1248) or (kb|g.3043.peg.3617) or (kb|g.3043.peg.1248) or ((kb|g.3043.peg.292) or (kb|g.3043.peg.2713))

3. N-Acetylmuramoyl-Ala amidohydrolase, EC 3.5.1.28
   H2O + N-Acetylmuramoyl-Ala <-> L-Alanine + N-Acetyl-D-muramoate  (cytosol_0)
   Genes: kb|g.3043.peg.3988

4. aminopeptidase
   H2O + ala-L-glu-L <-> L-Glutamate + L-Alanine  (cytosol_0)
   Genes: ((kb|g.3043.peg.2632) or (kb|g.3043.peg.2154)) or (kb|g.3043.peg.1248) or (kb|g.3043.peg.3617) or (kb|g.3043.peg.1248) or ((kb|g.3043.peg.292) or (kb|g.3043.peg.2713))

5. aminopeptidase
   H2O + gly-glu-L <-> L-Glutamate + Glycine  (cytosol_0)
   Genes: ((kb|g.3043.peg.2632) or (kb|g.3043.peg.2154)) or (kb|g.3043.peg.1248) or (kb|g.3043.peg.3617) or (kb|g.3043.peg.1248) or ((kb|g.3043.peg.292) or (kb|g.3043.peg.2713))

6. 4-Hydroxy-L-glutamate:2-oxoglutarate aminotransferase, EC 2.6.1.23
   2-Oxoglutarate + 4-Hydroxy-L-glutamate <-> L-Glutamate + 4-Hydroxy-2-oxoglutarate  (cytosol_0)
   Genes: (kb|g.3043.peg.450) or (kb|g.3043.peg.412) or (kb|g.3043.peg.869)

7. 10-Formyltetrahydrofolate:L-glutamate ligase (ADP-forming), EC 6.3.2.12, 6.3.2.17
   ATP + L-Glutamate + 10-Formyltetrahydrofolate -> ADP + Phosphate + H+ + 10-Formyl-THF-L-glutamate  (cytosol_0)
   Genes: (kb|g.3043.peg.2992) and (kb|g.3043.peg.2992)

8. GramNegativeBiomass auto biomass
   35.5403 H2O + 40.1102 ATP + 0.00309647 NAD + 0.00309647 NADP + 0.00309647 CoA + 0.00309647 FAD + 0.00309647 Pyridoxal phosphate + 0.00309647 S-Adenosyl-L-methionine + 0.219088 L-Glutamate + 0.00309647 Heme + 0.00309647 Mn2+ + 0.50987 Glycine + 0.00309647 Zn2+ + 0.427934 L-Alanine + 0.135407 GTP + 0.285438 L-Lysine + 0.200831 L-Aspartate + 0.00309647 GSH + 0.00309647 Sulfate + 0.246697 L-Arginine + 0.0841036 CTP + 0.219088 L-Glutamine + 0.179456 L-Serine + 0.00309647 TPP + 0.00309647 Cu2+ + 0.127801 L-Methionine + 0.0908319 UTP + 0.00309647 Ca2+ + 0.0472019 L-Tryptophan + 0.154519 L-Phenylalanine + 0.120677 L-Tyrosine + 0.0761465 L-Cysteine + 0.00309647 Tetrahydrofolate + 0.00309647 Cl- + 0.375389 L-Leucine + 0.018465 dATP + 0.00309647 Putrescine + 0.0792636 L-Histidine + 0.184355 L-Proline + 0.200831 L-Asparagine + 0.00309647 Co2+ + 0.352233 L-Valine + 0.211073 L-Threonine + 0.00309647 Calomide + 0.00309647 10-Formyltetrahydrofolate + 0.00309647 K+ + 0.00309647 Riboflavin + 0.0135789 dGTP + 0.00309647 Mg + 0.00309647 Spermidine + 0.241799 L-Isoleucine + 0.00309647 5-Methyltetrahydrofolate + 0.0135789 dCTP + 0.018465 TTP + 0.00309647 Siroheme + 0.0250106 Bactoprenyl diphosphate + 0.00309647 Fe2+ + 0.00309647 fe3 + 0.00309647 ACP + 0.00309647 2-Demethylmenaquinone 8 + 0.0250106 core oligosaccharide lipid A + 0.00309647 Menaquinone 8 + 0.010648 phosphatidylethanolamine dioctadecanoyl + 0.010648 Phosphatidylglycerol dioctadecanoyl + 0.00309647 Ubiquinone-8 + 0.0250106 Peptidoglycan polymer (n subunits) + 0.010648 Diisoheptadecanoylphosphatidylethanolamine + 0.010648 Dianteisoheptadecanoylphosphatidylethanolamine + 0.010648 Diisoheptadecanoylphosphatidylglycerol + 0.010648 Dianteisoheptadecanoylphosphatidylglycerol + 0.010648 Stearoylcardiolipin (B. subtilis) + 0.010648 Isoheptadecanoylcardiolipin (B. subtilis) + 0.010648 Anteisoheptadecanoylcardiolipin (B. subtilis) + Protein biosynthesis + DNA replication + RNA transcription -> 40 ADP + 39.9969 Phosphate + 0.484606 PPi + 40 H+ + 0.00309647 Dimethylbenzimidazole + 0.00309647 Cobinamide + Biomass + 0.00309647 apo-ACP + 0.0250106 Peptidoglycan polymer (n-1 subunits)  (cytosol_0)

9. Peptidoglycan subunit synthesis
   Undecaprenyl-diphospho-N-acetylmuramoyl--N-acetylglucosamine-L-ala-D-glu-meso-2-6-diaminopimeloyl-D-ala-D-ala + Peptidoglycan polymer (n-1 subunits) -> Bactoprenyl diphosphate + Peptidoglycan polymer (n subunits)  (cytosol_0)
   Genes: unknown gene

10. aminopeptidase, EC 3.4.13.18
   H2O + gly-asp-L <-> Glycine + L-Aspartate  (cytosol_0)
   Genes: ((kb|g.3043.peg.2632) or (kb|g.3043.peg.2154)) or (kb|g.3043.peg.1248) or (kb|g.3043.peg.3617) or (kb|g.3043.peg.1248) or ((kb|g.3043.peg.292) or (kb|g.3043.peg.2713))

11. Gly-Cys aminopeptidase, EC 3.4.11.2
   H2O + Gly-Cys <-> Glycine + L-Cysteine  (cytosol_0)
   Genes: ((kb|g.3043.peg.2632) or (kb|g.3043.peg.2154)) or (kb|g.3043.peg.1248) or (kb|g.3043.peg.3617) or (kb|g.3043.peg.1248) or ((kb|g.3043.peg.292) or (kb|g.3043.peg.2713))

12. aminopeptidase
   H2O + gly-asn-L <-> Glycine + L-Asparagine  (cytosol_0)
   Genes: ((kb|g.3043.peg.2632) or (kb|g.3043.peg.2154)) or (kb|g.3043.peg.1248) or (kb|g.3043.peg.3617) or (kb|g.3043.peg.1248) or ((kb|g.3043.peg.292) or (kb|g.3043.peg.2713))

13. Gly-Leu aminopeptidase, EC 3.4.11.2
   H2O + Gly-Leu <-> Glycine + L-Leucine  (cytosol_0)
   Genes: ((kb|g.3043.peg.2632) or (kb|g.3043.peg.2154)) or (kb|g.3043.peg.1248) or (kb|g.3043.peg.3617) or (kb|g.3043.peg.1248) or ((kb|g.3043.peg.292) or (kb|g.3043.peg.2713))

14. aminopeptidase, EC 3.4.13.18
   H2O + L-alanylglycine <-> Glycine + L-Alanine  (cytosol_0)
   Genes: ((kb|g.3043.peg.2632) or (kb|g.3043.peg.2154)) or (kb|g.3043.peg.1248) or (kb|g.3043.peg.3617) or (kb|g.3043.peg.1248) or ((kb|g.3043.peg.292) or (kb|g.3043.peg.2713))

15. aminopeptidase, EC 3.4.13.18
   H2O + Gly-Gln <-> Glycine + L-Glutamine  (cytosol_0)
   Genes: ((kb|g.3043.peg.2632) or (kb|g.3043.peg.2154)) or (kb|g.3043.peg.1248) or (kb|g.3043.peg.3617) or (kb|g.3043.peg.1248) or ((kb|g.3043.peg.292) or (kb|g.3043.peg.2713))

16. Gly-Phe aminopeptidase, EC 3.4.11.2
   H2O + Gly-Phe <-> Glycine + L-Phenylalanine  (cytosol_0)
   Genes: ((kb|g.3043.peg.2632) or (kb|g.3043.peg.2154)) or (kb|g.3043.peg.1248) or (kb|g.3043.peg.3617) or (kb|g.3043.peg.1248) or ((kb|g.3043.peg.292) or (kb|g.3043.peg.2713))

17. Gly-Try aminopeptidase, EC 3.4.11.2
   H2O + Gly-Tyr <-> Glycine + L-Tyrosine  (cytosol_0)
   Genes: ((kb|g.3043.peg.2632) or (kb|g.3043.peg.2154)) or (kb|g.3043.peg.1248) or (kb|g.3043.peg.3617) or (kb|g.3043.peg.1248) or ((kb|g.3043.peg.292) or (kb|g.3043.peg.2713))

18. aminopeptidase, EC 3.4.13.18
   H2O + Gly-Met <-> Glycine + L-Methionine  (cytosol_0)
   Genes: ((kb|g.3043.peg.2632) or (kb|g.3043.peg.2154)) or (kb|g.3043.peg.1248) or (kb|g.3043.peg.3617) or (kb|g.3043.peg.1248) or ((kb|g.3043.peg.292) or (kb|g.3043.peg.2713))

19. thiazole phosphate synthesis
   ATP + L-Tyrosine + L-Cysteine + 1-deoxy-D-xylulose5-phosphate -> H2O + CO2 + PPi + AMP + L-Alanine + 4-Methyl-5--2-phosphoethyl-thiazole + 4-Hydroxy-benzylalcohol  (cytosol_0)
   Genes: (kb|g.3043.peg.2528) and (kb|g.3043.peg.2901) and unknown genes and (kb|g.3043.peg.2318)

20. aminopeptidase, EC 3.4.13.18
   H2O + ala-L-asp-L <-> L-Alanine + L-Aspartate  (cytosol_0)
   Genes: ((kb|g.3043.peg.2632) or (kb|g.3043.peg.2154)) or (kb|g.3043.peg.1248) or (kb|g.3043.peg.3617) or (kb|g.3043.peg.1248) or ((kb|g.3043.peg.292) or (kb|g.3043.peg.2713))

21. aminopeptidase, EC 3.4.13.18
   H2O + Ala-His <-> L-Alanine + L-Histidine  (cytosol_0)
   Genes: ((kb|g.3043.peg.2632) or (kb|g.3043.peg.2154)) or (kb|g.3043.peg.1248) or (kb|g.3043.peg.3617) or (kb|g.3043.peg.1248) or ((kb|g.3043.peg.292) or (kb|g.3043.peg.2713))

22. aminopeptidase, EC 3.4.13.18
   H2O + Ala-Gln <-> L-Alanine + L-Glutamine  (cytosol_0)
   Genes: ((kb|g.3043.peg.2632) or (kb|g.3043.peg.2154)) or (kb|g.3043.peg.1248) or (kb|g.3043.peg.3617) or (kb|g.3043.peg.1248) or ((kb|g.3043.peg.292) or (kb|g.3043.peg.2713))

23. Lactose galactohydrolase, EC 3.2.1.108, 3.2.1.23
   H2O + LACT <-> D-Glucose + Galactose  (cytosol_0)
   Genes: (kb|g.3043.peg.3007) or (kb|g.3043.peg.1350) or (kb|g.3043.peg.864) or (kb|g.3043.peg.3844) or (kb|g.3043.peg.3081) or (kb|g.3043.peg.1145) or (kb|g.3043.peg.801) or (kb|g.3043.peg.2204) or (kb|g.3043.peg.1819) or (kb|g.3043.peg.3480) or (kb|g.3043.peg.1287) or (kb|g.3043.peg.1975) or (kb|g.3043.peg.379) or (kb|g.3043.peg.1594) or (kb|g.3043.peg.2434) or (kb|g.3043.peg.1741) or (kb|g.3043.peg.2719) or (kb|g.3043.peg.486) or (kb|g.3043.peg.1572) or (kb|g.3043.peg.1845) or (kb|g.3043.peg.806) or (kb|g.3043.peg.3014)

24. Amylomaltase (maltohexaose), EC 2.4.1.25
   Maltose + Maltohexaose <-> D-Glucose + Maltoheptaose  (cytosol_0)
   Genes: kb|g.3043.peg.927

25. beta-glucosidase (methyl-alpha-D-glucoside), EC 3.2.1.21
   H2O + alpha-Methyl-D-glucoside <-> D-Glucose + Methanol  (cytosol_0)
   Genes: (kb|g.3043.peg.1942) or (kb|g.3043.peg.1662)

26. xylose isomerase, EC 5.3.1.5
   D-Glucose <-> D-Fructose  (cytosol_0)
   Genes: kb|g.3043.peg.1048

27. ATP:D-fructose 6-phosphotransferase, EC 2.7.1.1, 2.7.1.4
   ATP + D-Fructose <-> ADP + D-fructose-6-phosphate  (cytosol_0)
   Genes: (kb|g.3043.peg.3208) or (kb|g.3043.peg.684)

28. D-Glucose-6-phosphate ketol-isomerase, EC 5.3.1.9
   D-glucose-6-phosphate <-> D-fructose-6-phosphate  (cytosol_0)
   Genes: kb|g.3043.peg.3435

29. D-Mannose-6-phosphate ketol-isomerase, EC 5.3.1.8
   D-mannose-6-phosphate <-> D-fructose-6-phosphate  (cytosol_0)
   Genes: kb|g.3043.peg.1713

30. beta-glucosidase, EC 3.2.1.21
   H2O + beta-Methylglucoside <-> D-Glucose + Methanol  (cytosol_0)
   Genes: (kb|g.3043.peg.1942) or (kb|g.3043.peg.1662)

31. isopentadecanoyl-lipoteichoic acid synthesis (n=24), linked, glucose substituted, EC 2.4.1.52
   24 UDP-glucose + Isopentadecanoyllipoteichoic acid (n=24), linked, unsubstituted <-> 24 UDP + Isopentadecanoyllipoteichoic acid (n=24), linked, glucose substituted  (cytosol_0)
   Genes: kb|g.3043.peg.1712

32. 10-methyl-trans-undec-2-enoyl-ACP:NAD+ oxidoreductase (A-specific), EC 1.3.1.0
   NADH + H+ + 10-methyl-trans-undec-2-enoyl-ACP -> NAD + 10-methyl-undecanoyl-ACP  (cytosol_0)
   Genes: kb|g.3043.peg.2941

33. 10-methyl-undecanoyl-ACP:malonyl-[acyl-carrier-protein] C-acyltransferase (decarboxylating), EC 2.3.1.0
   H+ + Malonyl-acyl-carrierprotein- + 10-methyl-undecanoyl-ACP -> CO2 + ACP + 12-methyl-3-oxo-tridecanoyl-ACP  (cytosol_0)
   Genes: (kb|g.3043.peg.3088) and ((kb|g.3043.peg.1213) or (kb|g.3043.peg.1504) or (kb|g.3043.peg.1663))

34. 2-methylpropionyl-CoA:[acyl-carrier-protein] transferase, EC 2.3.1.0
   Isobutyryl-CoA + ACP <-> CoA + isobutyryl-ACP  (cytosol_0)
   Genes: kb|g.3043.peg.1841

35. 2-methylpropionyl-ACP:malonyl-[acyl-carrier-protein] C-acyltransferase (decarboxylating), EC 2.3.1.0
   H+ + Malonyl-acyl-carrierprotein- + isobutyryl-ACP -> CO2 + ACP + 4-methyl-3-oxo-pentanoyl-ACP  (cytosol_0)
   Genes: (kb|g.3043.peg.3088) and ((kb|g.3043.peg.1213) or (kb|g.3043.peg.1504) or (kb|g.3043.peg.1663))

36. 13-methyl-tetra-decanoyl-ACP:[acyl-carrier-protein] transferase, EC 2.3.1.0
   CoA + 13-methyl-tetra-decanoyl-ACP <-> fa3coa + ACP  (cytosol_0)
   Genes: kb|g.3043.peg.1841

37. isopentadecanoyl-1-acylglycerol-3-phosphate O-acyltransferase, EC 2.3.1.51
   fa3coa + 1-isopentadecanoyl-sn-glycerol 3-phosphate -> CoA + 1,2-diisopentadecanoyl-sn-glycerol 3-phosphate  (cytosol_0)
   Genes: kb|g.3043.peg.2108

38. isopentadecanoyl-Diacylglycerol kinase, EC 2.7.1.107
   ATP + 1,2-Diisopentadecanoyl-sn-glycerol <-> ADP + 1,2-diisopentadecanoyl-sn-glycerol 3-phosphate  (cytosol_0)
   Genes: kb|g.3043.peg.1738

39. isopentadecanoyl-phosphatidate cytidylyltransferase, EC 2.7.7.41
   CTP + 1,2-diisopentadecanoyl-sn-glycerol 3-phosphate <-> PPi + CDP-1,2-diisopentadecanoylglycerol  (cytosol_0)
   Genes: kb|g.3043.peg.2374

40. isopentadecanoyl-CDPdiacylglycerol-serine O-phosphatidyltransferase, EC 2.7.8.8
   L-Serine + CDP-1,2-diisopentadecanoylglycerol -> CMP + H+ + Diisopentadecanoylphosphatidylserine  (cytosol_0)
   Genes: kb|g.3043.peg.3201

41. isopentadecanoyl-phosphatidylserine decarboxylase, EC 4.1.1.65
   2 H+ + Diisopentadecanoylphosphatidylserine <-> CO2 + Diisopentadecanoylphosphatidylethanolamine  (cytosol_0)
   Genes: kb|g.3043.peg.3051

42. 1-tetradecanoyl-sn-glycerol 3-phosphate O-acyltransferase (n-C12:0), EC 2.3.1.51
   Dodecanoyl-ACP + 1-dodecanoyl-sn-glycerol 3-phosphate <-> ACP + 1,2-didodecanoyl-sn-glycerol 3-phosphate  (cytosol_0)
   Genes: kb|g.3043.peg.2108

43. 14-methyl-hexa-decanoyl-ACP:[acyl-carrier-protein] transferase, EC 2.3.1.0
   CoA + 14-methyl-hexa-decanoyl-ACP <-> fa12coa + ACP  (cytosol_0)
   Genes: kb|g.3043.peg.1841

44. anteisoheptadecanoyl-1-acylglycerol-3-phosphate O-acyltransferase, EC 2.3.1.51
   fa12coa + 1-anteisoheptadecanoyl-sn-glycerol 3-phosphate -> CoA + 1,2-dianteisoheptadecanoyl-sn-glycerol 3-phosphate  (cytosol_0)
   Genes: kb|g.3043.peg.2108

45. anteisoheptadecanoyl-phosphatidate cytidylyltransferase, EC 2.7.7.41
   CTP + 1,2-dianteisoheptadecanoyl-sn-glycerol 3-phosphate <-> PPi + CDP-1,2-dianteisoheptadecanoylglycerol  (cytosol_0)
   Genes: kb|g.3043.peg.2374

46. anteisoheptadecanoyl-CDPdiacylglycerol-serine O-phosphatidyltransferase, EC 2.7.8.8
   L-Serine + CDP-1,2-dianteisoheptadecanoylglycerol -> CMP + H+ + Dianteisoheptadecanoylphosphatidylserine  (cytosol_0)
   Genes: kb|g.3043.peg.3201

47. anteisoheptadecanoyl-phosphatidylserine decarboxylase, EC 4.1.1.65
   2 H+ + Dianteisoheptadecanoylphosphatidylserine <-> CO2 + Dianteisoheptadecanoylphosphatidylethanolamine  (cytosol_0)
   Genes: kb|g.3043.peg.3051

48. anteisoheptadecanoyl-CDPdiacylglycerol:sn-glycerol-3-phosphate 3-phosphatidyltransferase, EC 2.7.8.5
   Glycerol-3-phosphate + CDP-1,2-dianteisoheptadecanoylglycerol -> CMP + Dianteisoheptadecanoylphosphatidylglycerophosphate  (cytosol_0)
   Genes: unknown gene

49. anteisoheptadecanoyl-Phosphatidylglycerophosphate phosphohydrolase, EC 3.1.3.27
   H2O + Dianteisoheptadecanoylphosphatidylglycerophosphate -> Phosphate + H+ + Dianteisoheptadecanoylphosphatidylglycerol  (cytosol_0)
   Genes: unknown gene

50. anteisoheptadecanoyl-cardiolipin synthase
   2 Dianteisoheptadecanoylphosphatidylglycerol <-> Glycerol + Anteisoheptadecanoylcardiolipin (B. subtilis)  (cytosol_0)
   Genes: (kb|g.3043.peg.293) or (kb|g.3043.peg.2112)

51. isopentadecanoyl-cardiolipin synthase
   2 Diisopentadecanoylphosphatidylglycerol <-> Glycerol + Isopentadecanoylcardiolipin (B. subtilis)  (cytosol_0)
   Genes: (kb|g.3043.peg.293) or (kb|g.3043.peg.2112)

52. palmitoyl-cardiolipin synthase
   2 Phosphatidylglycerol dihexadecanoyl <-> Glycerol + Palmitoylcardiolipin (B. subtilis)  (cytosol_0)
   Genes: (kb|g.3043.peg.293) or (kb|g.3043.peg.2112)

53. isoheptadecanoyl-cardiolipin synthase
   2 Diisoheptadecanoylphosphatidylglycerol <-> Glycerol + Isoheptadecanoylcardiolipin (B. subtilis)  (cytosol_0)
   Genes: (kb|g.3043.peg.293) or (kb|g.3043.peg.2112)

54. Glycerophosphodiester phosphodiesterase (Glycerophosphoglycerol), EC 3.1.4.46
   H2O + Glycerophosphoglycerol <-> Glycerol-3-phosphate + Glycerol  (cytosol_0)
   Genes: kb|g.3043.peg.1932

55. isoheptadecanoyl-CDPdiacylglycerol:sn-glycerol-3-phosphate 3-phosphatidyltransferase, EC 2.7.8.5
   Glycerol-3-phosphate + CDP-1,2-diisoheptadecanoylglycerol -> CMP + Diisoheptadecanoylphosphatidylglycerophosphate  (cytosol_0)
   Genes: unknown gene

56. isoheptadecanoyl-Phosphatidylglycerophosphate phosphohydrolase, EC 3.1.3.27
   H2O + Diisoheptadecanoylphosphatidylglycerophosphate -> Phosphate + H+ + Diisoheptadecanoylphosphatidylglycerol  (cytosol_0)
   Genes: unknown gene

57. isoheptadecanoyl-glycerol-3-phosphate O-acyltransferase, EC 2.3.1.15
   Glycerol-3-phosphate + fa11coa -> CoA + 1-isoheptadecanoyl-sn-glycerol 3-phosphate  (cytosol_0)
   Genes: unknown gene

58. isoheptadecanoyl-1-acylglycerol-3-phosphate O-acyltransferase, EC 2.3.1.51
   fa11coa + 1-isoheptadecanoyl-sn-glycerol 3-phosphate -> CoA + 1,2-diisoheptadecanoyl-sn-glycerol 3-phosphate  (cytosol_0)
   Genes: kb|g.3043.peg.2108

59. isoheptadecanoyl-Diacylglycerol kinase, EC 2.7.1.107
   ATP + 1,2-Diisoheptadecanoyl-sn-glycerol <-> ADP + 1,2-diisoheptadecanoyl-sn-glycerol 3-phosphate  (cytosol_0)
   Genes: kb|g.3043.peg.1738

60. isoheptadecanoyl-phosphatidate cytidylyltransferase, EC 2.7.7.41
   CTP + 1,2-diisoheptadecanoyl-sn-glycerol 3-phosphate <-> PPi + CDP-1,2-diisoheptadecanoylglycerol  (cytosol_0)
   Genes: kb|g.3043.peg.2374

61. isoheptadecanoyl-CDPdiacylglycerol-serine O-phosphatidyltransferase, EC 2.7.8.8
   L-Serine + CDP-1,2-diisoheptadecanoylglycerol -> CMP + H+ + Diisoheptadecanoylphosphatidylserine  (cytosol_0)
   Genes: kb|g.3043.peg.3201

62. isoheptadecanoyl-phosphatidylserine decarboxylase, EC 4.1.1.65
   2 H+ + Diisoheptadecanoylphosphatidylserine <-> CO2 + Diisoheptadecanoylphosphatidylethanolamine  (cytosol_0)
   Genes: kb|g.3043.peg.3051

63. anteisoheptadecanoyl-glycerol-3-phosphate O-acyltransferase, EC 2.3.1.15
   Glycerol-3-phosphate + fa12coa -> CoA + 1-anteisoheptadecanoyl-sn-glycerol 3-phosphate  (cytosol_0)
   Genes: unknown gene

64. anteisopentadecanoyl-cardiolipin synthase
   2 Dianteisopentadecanoylphosphatidylglycerol <-> Glycerol + Anteisopentadecanoylcardiolipin (B. subtilis)  (cytosol_0)
   Genes: (kb|g.3043.peg.293) or (kb|g.3043.peg.2112)

65. myristoyl-cardiolipin synthase
   2 Phosphatidylglycerol ditetradecanoyl <-> Glycerol + Myristoylcardiolipin (B. subtilis)  (cytosol_0)
   Genes: (kb|g.3043.peg.293) or (kb|g.3043.peg.2112)

66. isohexadecanoyl-cardiolipin synthase
   2 Diisohexadecanoylphosphatidylglycerol <-> Glycerol + Isohexadecanoylcardiolipin (B. subtilis)  (cytosol_0)
   Genes: (kb|g.3043.peg.293) or (kb|g.3043.peg.2112)

67. isotetradecanoyl-cardiolipin synthase
   2 Diisotetradecanoylphosphatidylglycerol <-> Glycerol + Isotetradecanoylcardiolipin (B. subtilis)  (cytosol_0)
   Genes: (kb|g.3043.peg.293) or (kb|g.3043.peg.2112)

68. stearoyl-cardiolipin synthase
   2 Phosphatidylglycerol dioctadecanoyl <-> Glycerol + Stearoylcardiolipin (B. subtilis)  (cytosol_0)
   Genes: (kb|g.3043.peg.293) or (kb|g.3043.peg.2112)

69. anteisoheptadecanoyl-Diacylglycerol kinase, EC 2.7.1.107
   ATP + 1,2-Dianteisoheptadecanoyl-sn-glycerol <-> ADP + 1,2-dianteisoheptadecanoyl-sn-glycerol 3-phosphate  (cytosol_0)
   Genes: kb|g.3043.peg.1738

70. stearyl-ACP:[acyl-carrier-protein] transferase, EC 2.3.1.3
   CoA + Octodecanoyl-ACP <-> strcoa + ACP  (cytosol_0)
   Genes: kb|g.3043.peg.1841

71. stearoyl-1-acylglycerol-3-phosphate O-acyltransferase, EC 2.3.1.51
   strcoa + 1-octadecanoyl-sn-glycerol 3-phosphate -> CoA + 1,2-dioctadecanoyl-sn-glycerol 3-phosphate  (cytosol_0)
   Genes: kb|g.3043.peg.2108

72. CDP-diacylglycerol synthetase (n-C18:0), EC 2.7.7.41
   CTP + 1,2-dioctadecanoyl-sn-glycerol 3-phosphate <-> PPi + CDP-1,2-dioctadecanoylglycerol  (cytosol_0)
   Genes: kb|g.3043.peg.2374

73. Phosphatidylserine syntase (n-C18:0), EC 2.7.8.8
   L-Serine + CDP-1,2-dioctadecanoylglycerol -> CMP + H+ + phosphatidylserine dioctadecanoyl  (cytosol_0)
   Genes: kb|g.3043.peg.3201

74. Phosphatidylserine decarboxylase (n-C18:0), EC 4.1.1.65
   2 H+ + phosphatidylserine dioctadecanoyl <-> CO2 + phosphatidylethanolamine dioctadecanoyl  (cytosol_0)
   Genes: kb|g.3043.peg.3051

75. diacylglycerol kinase (n-C18:0), EC 2.7.1.107
   ATP + 1,2-Diacyl-sn-glycerol dioctadecanoyl <-> ADP + 1,2-dioctadecanoyl-sn-glycerol 3-phosphate  (cytosol_0)
   Genes: kb|g.3043.peg.1738

76. 3-methylbutanoyl-CoA:[acyl-carrier-protein] transferase, EC 2.3.1.0
   Isovaleryl-CoA + ACP <-> CoA + isovaleryl-ACP  (cytosol_0)
   Genes: kb|g.3043.peg.1841

77. 3-methylbutanoyl-ACP:malonyl-[acyl-carrier-protein] C-acyltransferase (decarboxylating), EC 2.3.1.0
   H+ + Malonyl-acyl-carrierprotein- + isovaleryl-ACP -> CO2 + ACP + 5-methyl-3-oxo-hexanoyl-ACP  (cytosol_0)
   Genes: (kb|g.3043.peg.3088) and ((kb|g.3043.peg.1213) or (kb|g.3043.peg.1504) or (kb|g.3043.peg.1663))

78. 14-methyl-pentadecanoyl-ACP:[acyl-carrier-protein] transferase, EC 2.3.1.0
   CoA + 14-methyl-pentadecanoyl-ACP <-> fa6coa + ACP  (cytosol_0)
   Genes: kb|g.3043.peg.1841

79. isohexadecanoyl-1-acylglycerol-3-phosphate O-acyltransferase, EC 2.3.1.51
   fa6coa + 1-isohexadecanoyl-sn-glycerol 3-phosphate -> CoA + 1,2-diisohexadecanoyl-sn-glycerol 3-phosphate  (cytosol_0)
   Genes: kb|g.3043.peg.2108

80. isohexadecanoyl-phosphatidate cytidylyltransferase, EC 2.7.7.41
   CTP + 1,2-diisohexadecanoyl-sn-glycerol 3-phosphate <-> PPi + CDP-1,2-diisohexadecanoylglycerol  (cytosol_0)
   Genes: kb|g.3043.peg.2374

81. isohexadecanoyl-CDPdiacylglycerol-serine O-phosphatidyltransferase, EC 2.7.8.8
   L-Serine + CDP-1,2-diisohexadecanoylglycerol -> CMP + H+ + Diisohexadecanoylphosphatidylserine  (cytosol_0)
   Genes: kb|g.3043.peg.3201

82. isohexadecanoyl-phosphatidylserine decarboxylase, EC 4.1.1.65
   2 H+ + Diisohexadecanoylphosphatidylserine <-> CO2 + Diisohexadecanoylphosphatidylethanolamine  (cytosol_0)
   Genes: kb|g.3043.peg.3051

83. isohexadecanoyl-Diacylglycerol kinase, EC 2.7.1.107
   ATP + 1,2-Diisohexadecanoyl-sn-glycerol <-> ADP + 1,2-diisohexadecanoyl-sn-glycerol 3-phosphate  (cytosol_0)
   Genes: kb|g.3043.peg.1738

84. 12-methyl-tridecanoyl-ACP:[acyl-carrier-protein] transferase, EC 2.3.1.0
   CoA + 12-methyl-tridecanoyl-ACP <-> fa1coa + ACP  (cytosol_0)
   Genes: kb|g.3043.peg.1841

85. isotetradecanoyl-1-acylglycerol-3-phosphate O-acyltransferase, EC 2.3.1.51
   fa1coa + 1-isotetradecanoyl-sn-glycerol 3-phosphate -> CoA + 1,2-diisotetradecanoyl-sn-glycerol 3-phosphate  (cytosol_0)
   Genes: kb|g.3043.peg.2108

86. isotetradecanoyl-Diacylglycerol kinase, EC 2.7.1.107
   ATP + 1,2-Diisotetradecanoyl-sn-glycerol <-> ADP + 1,2-diisotetradecanoyl-sn-glycerol 3-phosphate  (cytosol_0)
   Genes: kb|g.3043.peg.1738

87. isotetradecanoyl-phosphatidate cytidylyltransferase, EC 2.7.7.41
   CTP + 1,2-diisotetradecanoyl-sn-glycerol 3-phosphate <-> PPi + CDP-1,2-diisotetradecanoylglycerol  (cytosol_0)
   Genes: kb|g.3043.peg.2374

88. isotetradecanoyl-CDPdiacylglycerol-serine O-phosphatidyltransferase, EC 2.7.8.8
   L-Serine + CDP-1,2-diisotetradecanoylglycerol -> CMP + H+ + Diisotetradecanoylphosphatidylserine  (cytosol_0)
   Genes: kb|g.3043.peg.3201

89. isotetradecanoyl-phosphatidylserine decarboxylase, EC 4.1.1.65
   2 H+ + Diisotetradecanoylphosphatidylserine <-> CO2 + Diisotetradecanoylphosphatidylethanolamine  (cytosol_0)
   Genes: kb|g.3043.peg.3051

90. 12-methyl-tetra-decanoyl-ACP:[acyl-carrier-protein] transferase, EC 2.3.1.0
   CoA + 12-methyl-tetra-decanoyl-ACP <-> fa4coa + ACP  (cytosol_0)
   Genes: kb|g.3043.peg.1841

91. anteisopentadecanoyl-1-acylglycerol-3-phosphate O-acyltransferase, EC 2.3.1.51
   fa4coa + 1-anteisopentadecanoyl-sn-glycerol 3-phosphate -> CoA + 1,2-dianteisopentadecanoyl-sn-glycerol 3-phosphate  (cytosol_0)
   Genes: kb|g.3043.peg.2108

92. anteisopentadecanoyl-Diacylglycerol kinase, EC 2.7.1.107
   ATP + 1,2-Dianteisopentadecanoyl-sn-glycerol <-> ADP + 1,2-dianteisopentadecanoyl-sn-glycerol 3-phosphate  (cytosol_0)
   Genes: kb|g.3043.peg.1738

93. anteisopentadecanoyl-phosphatidate cytidylyltransferase, EC 2.7.7.41
   CTP + 1,2-dianteisopentadecanoyl-sn-glycerol 3-phosphate <-> PPi + CDP-1,2-dianteisopentadecanoylglycerol  (cytosol_0)
   Genes: kb|g.3043.peg.2374

94. anteisopentadecanoyl-CDPdiacylglycerol-serine O-phosphatidyltransferase, EC 2.7.8.8
   L-Serine + CDP-1,2-dianteisopentadecanoylglycerol -> CMP + H+ + Dianteisopentadecanoylphosphatidylserine  (cytosol_0)
   Genes: kb|g.3043.peg.3201

95. anteisopentadecanoyl-phosphatidylserine decarboxylase, EC 4.1.1.65
   2 H+ + Dianteisopentadecanoylphosphatidylserine <-> CO2 + Dianteisopentadecanoylphosphatidylethanolamine  (cytosol_0)
   Genes: kb|g.3043.peg.3051

96. 2-methylbutanoyl-CoA:[acyl-carrier-protein] transferase, EC 2.3.1.0
   2-Methylbutyryl-CoA + ACP <-> CoA + 2-methylbutyryl-ACP  (cytosol_0)
   Genes: kb|g.3043.peg.1841

97. 4-methyl-3-oxo-hexanoyl-ACP:malonyl-[acyl-carrier-protein] C-acyltransferase (decarboxylating), EC 2.3.1.0
   H+ + Malonyl-acyl-carrierprotein- + 2-methylbutyryl-ACP -> CO2 + ACP + 4-methyl-3-oxo-hexanoyl-ACP  (cytosol_0)
   Genes: (kb|g.3043.peg.3088) and ((kb|g.3043.peg.1213) or (kb|g.3043.peg.1504) or (kb|g.3043.peg.1663))

98. tetradecanoyl-ACP:[acyl-carrier-protein] transferase
   CoA + Myristoyl-ACP <-> Myristoyl-CoA + ACP  (cytosol_0)
   Genes: kb|g.3043.peg.1841

99. myristoyl-1-acylglycerol-3-phosphate O-acyltransferase, EC 2.3.1.51
   Myristoyl-CoA + 1-tetradecanoyl-sn-glycerol 3-phosphate -> CoA + 1,2-ditetradecanoyl-sn-glycerol 3-phosphate  (cytosol_0)
   Genes: kb|g.3043.peg.2108

100. diacylglycerol kinase (n-C14:0), EC 2.7.1.107
   ATP + 1,2-Diacyl-sn-glycerol ditetradecanoyl <-> ADP + 1,2-ditetradecanoyl-sn-glycerol 3-phosphate  (cytosol_0)
   Genes: kb|g.3043.peg.1738

101. CDP-diacylglycerol synthetase (n-C14:0), EC 2.7.7.41
   CTP + 1,2-ditetradecanoyl-sn-glycerol 3-phosphate <-> PPi + CDP-1,2-ditetradecanoylglycerol  (cytosol_0)
   Genes: kb|g.3043.peg.2374

102. Phosphatidylserine syntase (n-C14:0), EC 2.7.8.8
   L-Serine + CDP-1,2-ditetradecanoylglycerol -> CMP + H+ + phosphatidylserine ditetradecanoyl  (cytosol_0)
   Genes: kb|g.3043.peg.3201

103. Phosphatidylserine decarboxylase (n-C14:0), EC 4.1.1.65
   2 H+ + phosphatidylserine ditetradecanoyl <-> CO2 + phosphatidylethanolamine ditetradecanoyl  (cytosol_0)
   Genes: kb|g.3043.peg.3051

104. 15-methyl-hexa-decanoyl-ACP:[acyl-carrier-protein] transferase, EC 2.3.1.0
   CoA + 15-methyl-hexa-decanoyl-ACP <-> fa11coa + ACP  (cytosol_0)
   Genes: kb|g.3043.peg.1841

105. 4-methyl-3-oxo-hexanoyl-ACP:NADP+ oxidoreductase, EC 1.1.1.0
   NADPH + H+ + 4-methyl-3-oxo-hexanoyl-ACP <-> NADP + 4-methyl-3-hydroxy-hexanoyl-ACP  (cytosol_0)
   Genes: (kb|g.3043.peg.1300) or (kb|g.3043.peg.1716) or (kb|g.3043.peg.3681)

106. 4-methyl-3-hydroxy-hexanoyl-ACP hydro-lyase, EC 4.2.1.0
   4-methyl-3-hydroxy-hexanoyl-ACP -> H2O + 4-methyl-trans-hex-2-enoyl-ACP  (cytosol_0)
   Genes: unknown gene

107. 4-methyl-trans-hex-2-enoyl-ACP:NAD+ oxidoreductase (A-specific), EC 1.3.1.0
   NADH + H+ + 4-methyl-trans-hex-2-enoyl-ACP -> NAD + 4-methyl-hexanoyl-ACP  (cytosol_0)
   Genes: kb|g.3043.peg.2941

108. 4-methyl-hexanoyl-ACP:malonyl-[acyl-carrier-protein] C-acyltransferase (decarboxylating), EC 2.3.1.0
   H+ + Malonyl-acyl-carrierprotein- + 4-methyl-hexanoyl-ACP -> CO2 + ACP + 6-methyl-3-oxo-octanoyl-ACP  (cytosol_0)
   Genes: (kb|g.3043.peg.3088) and ((kb|g.3043.peg.1213) or (kb|g.3043.peg.1504) or (kb|g.3043.peg.1663))

109. 6-methyl-3-oxo-octanoyl-ACP:NADP+ oxidoreductase, EC 1.1.1.0
   NADPH + H+ + 6-methyl-3-oxo-octanoyl-ACP <-> NADP + 6-methyl-3-hydroxy-octanoyl-ACP  (cytosol_0)
   Genes: (kb|g.3043.peg.1300) or (kb|g.3043.peg.1716) or (kb|g.3043.peg.3681)

110. 6-methyl-3-hydroxy-octanoyl-ACP hydro-lyase, EC 4.2.1.0
   6-methyl-3-hydroxy-octanoyl-ACP -> H2O + 6-methyl-trans-oct-2-enoyl-ACP  (cytosol_0)
   Genes: unknown gene

111. 6-methyl-trans-oct-2-enoyl-ACP:NAD+ oxidoreductase (A-specific), EC 1.3.1.0
   NADH + H+ + 6-methyl-trans-oct-2-enoyl-ACP -> NAD + 6-methyl-octanoyl-ACP  (cytosol_0)
   Genes: kb|g.3043.peg.2941

112. 6-methyl-octanoyl-ACP:malonyl-[acyl-carrier-protein] C-acyltransferase (decarboxylating), EC 2.3.1.0
   H+ + Malonyl-acyl-carrierprotein- + 6-methyl-octanoyl-ACP -> CO2 + ACP + 8-methyl-3-oxo-decanoyl-ACP  (cytosol_0)
   Genes: (kb|g.3043.peg.3088) and ((kb|g.3043.peg.1213) or (kb|g.3043.peg.1504) or (kb|g.3043.peg.1663))

113. 8-methyl-3-oxo-decanoyl-ACP:NADP+ oxidoreductase, EC 1.1.1.0
   NADPH + H+ + 8-methyl-3-oxo-decanoyl-ACP <-> NADP + 8-methyl-3-hydroxy-decanoyl-ACP  (cytosol_0)
   Genes: (kb|g.3043.peg.1300) or (kb|g.3043.peg.1716) or (kb|g.3043.peg.3681)

114. 8-methyl-3-hydroxy-decanoyl-ACP hydro-lyase, EC 4.2.1.0
   8-methyl-3-hydroxy-decanoyl-ACP -> H2O + 8-methyl-trans-dec-2-enoyl-ACP  (cytosol_0)
   Genes: unknown gene

115. 8-methyl-trans-dec-2-enoyl-ACP:NAD+ oxidoreductase (A-specific), EC 1.3.1.0
   NADH + H+ + 8-methyl-trans-dec-2-enoyl-ACP -> NAD + 8-methyl-decanoyl-ACP  (cytosol_0)
   Genes: kb|g.3043.peg.2941

116. 8-methyl-decanoyl-ACP:malonyl-[acyl-carrier-protein] C-acyltransferase (decarboxylating), EC 2.3.1.0
   H+ + Malonyl-acyl-carrierprotein- + 8-methyl-decanoyl-ACP -> CO2 + ACP + 10-methyl-3-oxo-dodecanoyl-ACP  (cytosol_0)
   Genes: (kb|g.3043.peg.3088) and ((kb|g.3043.peg.1213) or (kb|g.3043.peg.1504) or (kb|g.3043.peg.1663))

117. 10-methyl-3-oxo-dodecanoyl-ACP:NADP+ oxidoreductase, EC 1.1.1.0
   NADPH + H+ + 10-methyl-3-oxo-dodecanoyl-ACP <-> NADP + 10-methyl-3-hydroxy-dodecanoyl-ACP  (cytosol_0)
   Genes: (kb|g.3043.peg.1300) or (kb|g.3043.peg.1716) or (kb|g.3043.peg.3681)

118. 10-methyl-3-hydroxy-dodecanoyl-ACP hydro-lyase, EC 4.2.1.0
   10-methyl-3-hydroxy-dodecanoyl-ACP -> H2O + 10-methyl-trans-dodec-2-enoyl-ACP  (cytosol_0)
   Genes: unknown gene

119. 10-methyl-trans-dodec-2-enoyl-ACP:NAD+ oxidoreductase (A-specific), EC 1.3.1.0
   NADH + H+ + 10-methyl-trans-dodec-2-enoyl-ACP -> NAD + 10-methyl-dodecanoyl-ACP  (cytosol_0)
   Genes: kb|g.3043.peg.2941

120. 10-methyl-dodecanoyl-ACP:malonyl-[acyl-carrier-protein] C-acyltransferase (decarboxylating), EC 2.3.1.0
   H+ + Malonyl-acyl-carrierprotein- + 10-methyl-dodecanoyl-ACP -> CO2 + ACP + 12-methyl-3-oxo-tetra-decanoyl-ACP  (cytosol_0)
   Genes: (kb|g.3043.peg.3088) and ((kb|g.3043.peg.1213) or (kb|g.3043.peg.1504) or (kb|g.3043.peg.1663))

121. 12-methyl-3-oxo-tetra-decanoyl-ACP:NADP+ oxidoreductase, EC 1.1.1.0
   NADPH + H+ + 12-methyl-3-oxo-tetra-decanoyl-ACP <-> NADP + 12-methyl-3-hydroxy-tetra-decanoyl-ACP  (cytosol_0)
   Genes: (kb|g.3043.peg.1300) or (kb|g.3043.peg.1716) or (kb|g.3043.peg.3681)

122. 12-methyl-3-hydroxy-tetra-decanoyl-ACP hydro-lyase, EC 4.2.1.0
   12-methyl-3-hydroxy-tetra-decanoyl-ACP -> H2O + 12-methyl-trans-tetra-dec-2-enoyl-ACP  (cytosol_0)
   Genes: unknown gene

123. 12-methyl-trans-tetra-dec-2-enoyl-ACP:NAD+ oxidoreductase (A-specific), EC 1.3.1.0
   NADH + H+ + 12-methyl-trans-tetra-dec-2-enoyl-ACP -> NAD + 12-methyl-tetra-decanoyl-ACP  (cytosol_0)
   Genes: kb|g.3043.peg.2941

124. 12-methyl-tetra-decanoyl-ACP:malonyl-[acyl-carrier-protein] C-acyltransferase (decarboxylating), EC 2.3.1.0
   H+ + Malonyl-acyl-carrierprotein- + 12-methyl-tetra-decanoyl-ACP -> CO2 + ACP + 14-methyl-3-oxo-hexa-decanoyl-ACP  (cytosol_0)
   Genes: (kb|g.3043.peg.3088) and ((kb|g.3043.peg.1213) or (kb|g.3043.peg.1504) or (kb|g.3043.peg.1663))

125. 14-methyl-3-oxo-hexa-decanoyl-ACP:NADP+ oxidoreductase, EC 1.1.1.0
   NADPH + H+ + 14-methyl-3-oxo-hexa-decanoyl-ACP <-> NADP + 14-methyl-3-hydroxy-hexa-decanoyl-ACP  (cytosol_0)
   Genes: (kb|g.3043.peg.1300) or (kb|g.3043.peg.1716) or (kb|g.3043.peg.3681)

126. 14-methyl-3-hydroxy-hexa-decanoyl-ACP hydro-lyase, EC 4.2.1.0
   14-methyl-3-hydroxy-hexa-decanoyl-ACP -> H2O + 14-methyl-trans-hexa-dec-2-enoyl-ACP  (cytosol_0)
   Genes: unknown gene

127. 14-methyl-trans-hexa-dec-2-enoyl-ACP:NAD+ oxidoreductase (A-specific), EC 1.3.1.0
   NADH + H+ + 14-methyl-trans-hexa-dec-2-enoyl-ACP -> NAD + 14-methyl-hexa-decanoyl-ACP  (cytosol_0)
   Genes: kb|g.3043.peg.2941

128. 5-methyl-3-oxo-hexanoyl-ACP:NADP+ oxidoreductase, EC 1.1.1.0
   NADPH + H+ + 5-methyl-3-oxo-hexanoyl-ACP <-> NADP + 5-methyl-3-hydroxy-hexanoyl-ACP  (cytosol_0)
   Genes: (kb|g.3043.peg.1300) or (kb|g.3043.peg.1716) or (kb|g.3043.peg.3681)

129. 5-methyl-3-hydroxy-hexanoyl-ACP hydro-lyase, EC 4.2.1.0
   5-methyl-3-hydroxy-hexanoyl-ACP -> H2O + 5-methyl-trans-hex-2-enoyl-ACP  (cytosol_0)
   Genes: unknown gene

130. 5-methyl-trans-hex-2-enoyl-ACP:NAD+ oxidoreductase (A-specific), EC 1.3.1.0
   NADH + H+ + 5-methyl-trans-hex-2-enoyl-ACP -> NAD + 5-methyl-hexanoyl-ACP  (cytosol_0)
   Genes: kb|g.3043.peg.2941

131. 5-methyl-hexanoyl-ACP:malonyl-[acyl-carrier-protein] C-acyltransferase (decarboxylating), EC 2.3.1.0
   H+ + Malonyl-acyl-carrierprotein- + 5-methyl-hexanoyl-ACP -> CO2 + ACP + 7-methyl-3-oxo-octanoyl-ACP  (cytosol_0)
   Genes: (kb|g.3043.peg.3088) and ((kb|g.3043.peg.1213) or (kb|g.3043.peg.1504) or (kb|g.3043.peg.1663))

132. 7-methyl-3-oxo-octanoyl-ACP:NADP+ oxidoreductase, EC 1.1.1.0
   NADPH + H+ + 7-methyl-3-oxo-octanoyl-ACP <-> NADP + 7-methyl-3-hydroxy-octanoyl-ACP  (cytosol_0)
   Genes: (kb|g.3043.peg.1300) or (kb|g.3043.peg.1716) or (kb|g.3043.peg.3681)

133. 7-methyl-3-hydroxy-octanoyl-ACP hydro-lyase, EC 4.2.1.0
   7-methyl-3-hydroxy-octanoyl-ACP -> H2O + 7-methyl-trans-oct-2-enoyl-ACP  (cytosol_0)
   Genes: unknown gene

134. 7-methyl-trans-oct-2-enoyl-ACP:NAD+ oxidoreductase (A-specific), EC 1.3.1.0
   NADH + H+ + 7-methyl-trans-oct-2-enoyl-ACP -> NAD + 7-methyl-octanoyl-ACP  (cytosol_0)
   Genes: kb|g.3043.peg.2941

135. 7-methyl-octanoyl-ACP:malonyl-[acyl-carrier-protein] C-acyltransferase (decarboxylating), EC 2.3.1.0
   H+ + Malonyl-acyl-carrierprotein- + 7-methyl-octanoyl-ACP -> CO2 + ACP + 9-methyl-3-oxo-decanoyl-ACP  (cytosol_0)
   Genes: (kb|g.3043.peg.3088) and ((kb|g.3043.peg.1213) or (kb|g.3043.peg.1504) or (kb|g.3043.peg.1663))

136. 9-methyl-3-oxo-decanoyl-ACP:NADP+ oxidoreductase, EC 1.1.1.0
   NADPH + H+ + 9-methyl-3-oxo-decanoyl-ACP <-> NADP + 9-methyl-3-hydroxy-decanoyl-ACP  (cytosol_0)
   Genes: (kb|g.3043.peg.1300) or (kb|g.3043.peg.1716) or (kb|g.3043.peg.3681)

137. 9-methyl-3-hydroxy-decanoyl-ACP hydro-lyase, EC 4.2.1.0
   9-methyl-3-hydroxy-decanoyl-ACP -> H2O + 9-methyl-trans-dec-2-enoyl-ACP  (cytosol_0)
   Genes: unknown gene

138. 9-methyl-trans-dec-2-enoyl-ACP:NAD+ oxidoreductase (A-specific), EC 1.3.1.0
   NADH + H+ + 9-methyl-trans-dec-2-enoyl-ACP -> NAD + 9-methyl-decanoyl-ACP  (cytosol_0)
   Genes: kb|g.3043.peg.2941

139. 9-methyl-decanoyl-ACP:malonyl-[acyl-carrier-protein] C-acyltransferase (decarboxylating), EC 2.3.1.0
   H+ + Malonyl-acyl-carrierprotein- + 9-methyl-decanoyl-ACP -> CO2 + ACP + 11-methyl-3-oxo-dodecanoyl-ACP  (cytosol_0)
   Genes: (kb|g.3043.peg.3088) and ((kb|g.3043.peg.1213) or (kb|g.3043.peg.1504) or (kb|g.3043.peg.1663))

140. 11-methyl-3-oxo-dodecanoyl-ACP:NADP+ oxidoreductase, EC 1.1.1.0
   NADPH + H+ + 11-methyl-3-oxo-dodecanoyl-ACP <-> NADP + 11-methyl-3-hydroxy-dodecanoyl-ACP  (cytosol_0)
   Genes: (kb|g.3043.peg.1300) or (kb|g.3043.peg.1716) or (kb|g.3043.peg.3681)

141. 11-methyl-3-hydroxy-dodecanoyl-ACP hydro-lyase, EC 4.2.1.0
   11-methyl-3-hydroxy-dodecanoyl-ACP -> H2O + 11-methyl-trans-dodec-2-enoyl-ACP  (cytosol_0)
   Genes: unknown gene

142. 11-methyl-trans-dodec-2-enoyl-ACP:NAD+ oxidoreductase (A-specific), EC 1.3.1.0
   NADH + H+ + 11-methyl-trans-dodec-2-enoyl-ACP -> NAD + 11-methyl-dodecanoyl-ACP  (cytosol_0)
   Genes: kb|g.3043.peg.2941

143. 11-methyl-dodecanoyl-ACP:malonyl-[acyl-carrier-protein] C-acyltransferase (decarboxylating), EC 2.3.1.0
   H+ + Malonyl-acyl-carrierprotein- + 11-methyl-dodecanoyl-ACP -> CO2 + ACP + 13-methyl-3-oxo-tetra-decanoyl-ACP  (cytosol_0)
   Genes: (kb|g.3043.peg.3088) and ((kb|g.3043.peg.1213) or (kb|g.3043.peg.1504) or (kb|g.3043.peg.1663))